Fatty acid synthesis in Streptococcus macedonicus 679
Subsystem of AGORA2 Streptococcus macedonicus 679, a genome-scale metabolic model of Streptococcus macedonicus 679, version 2.01. It holds 76 reactions and 3 genes.

1. 3-oxoacyl-[acyl-carrier-protein] synthase (n-C10:0), EC 2.3.1.41
   H+ + Malonyl-[acyl-carrier protein] + Octanoyl-ACP (n-C8:0ACP) → 3-Oxodecanoyl-[acyl-carrier protein] + acyl carrier protein + CO2  (cytosol)
   Genes: SMA679_RS01940 and SMA679_RS01965

2. 3-oxoacyl-[acyl-carrier-protein] reductase (n-C10:0), EC 1.1.1.100
   3-Oxodecanoyl-[acyl-carrier protein] + H+ + NADPH ⇌ (R)-3-Hydroxydecanoyl-[acyl-carrier protein] + NADP+  (cytosol)
   Genes: SMA679_RS01960

3. 10-methyl-undecanoyl-ACPmalonyl-[acyl-carrier-protein] C-acyltransferase (decarboxylating), EC 2.3.1.41
   10-methyl-undecanoyl-ACP + H+ + Malonyl-[acyl-carrier protein] → 12-methyl-3-oxo-tridecanoyl-ACP + acyl carrier protein + CO2  (cytosol)
   Genes: SMA679_RS01965 and SMA679_RS01940

4. 12-methyl-3-oxo-tridecanoyl-ACPNADP+ oxidoreductase, EC 1.1.1.100
   12-methyl-3-oxo-tridecanoyl-ACP + H+ + NADPH ⇌ 12-methyl-3-hydroxy-tridecanoyl-ACP + NADP+  (cytosol)
   Genes: SMA679_RS01960

5. 3-oxoacyl-[acyl-carrier-protein] synthase (n-C12:0), EC 2.3.1.41
   Decanoyl-ACP (n-C10:0ACP) + H+ + Malonyl-[acyl-carrier protein] → 3-Oxododecanoyl-[acyl-carrier protein] + acyl carrier protein + CO2  (cytosol)
   Genes: SMA679_RS01965 and SMA679_RS01940

6. 3-oxoacyl-[acyl-carrier-protein] reductase (n-C12:0), EC 1.1.1.100
   3-Oxododecanoyl-[acyl-carrier protein] + H+ + NADPH ⇌ (R)-3-Hydroxydodecanoyl-[acyl-carrier protein] + NADP+  (cytosol)
   Genes: SMA679_RS01960

7. 12-methyl-tridecanoyl-ACPmalonyl-[acyl-carrier-protein] C-acyltransferase (decarboxylating), EC 2.3.1.41
   12-methyl-tridecanoyl-ACP + H+ + Malonyl-[acyl-carrier protein] → 14-methyl-3-oxo-pentadecanoyl-ACP + acyl carrier protein + CO2  (cytosol)
   Genes: SMA679_RS01940 and SMA679_RS01965

8. 14-methyl-3-oxo-pentadecanoyl-ACPNADP+ oxidoreductase, EC 1.1.1.100
   14-methyl-3-oxo-pentadecanoyl-ACP + H+ + NADPH ⇌ 14-methyl-3-hydroxy-pentadecanoyl-ACP + NADP+  (cytosol)
   Genes: SMA679_RS01960

9. 3-oxoacyl-[acyl-carrier-protein] synthase (n-C14:0), EC 2.3.1.41
   Dodecanoyl-ACP (n-C12:0ACP) + H+ + Malonyl-[acyl-carrier protein] → 3-Oxotetradecanoyl-[acyl-carrier protein] + acyl carrier protein + CO2  (cytosol)
   Genes: SMA679_RS01965 and SMA679_RS01940

10. 3-oxoacyl-[acyl-carrier-protein] reductase (n-C14:0), EC 1.1.1.100
   3-Oxotetradecanoyl-[acyl-carrier protein] + H+ + NADPH ⇌ (R)-3-Hydroxytetradecanoyl-[acyl-carrier protein] + NADP+  (cytosol)
   Genes: SMA679_RS01960

11. 3-oxoacyl-[acyl-carrier-protein] synthase (n-C16:0), EC 2.3.1.41
   H+ + Malonyl-[acyl-carrier protein] + Myristoyl-ACP (n-C14:0ACP) → 3-Oxohexadecanoyl-[acyl-carrier protein] + acyl carrier protein + CO2  (cytosol)
   Genes: SMA679_RS01965 and SMA679_RS01940

12. 3-oxoacyl-[acyl-carrier-protein] reductase (n-C16:0), EC 1.1.1.100
   3-Oxohexadecanoyl-[acyl-carrier protein] + H+ + NADPH ⇌ R-3-hydroxypalmitoyl-[acyl-carrier protein] + NADP+  (cytosol)
   Genes: SMA679_RS01960

13. 3-oxoacyl-[acyl-carrier-protein] synthase (n-C18:0), EC 2.3.1.41
   H+ + Malonyl-[acyl-carrier protein] + Palmitoyl-ACP (n-C16:0ACP) → 3-Oxooctadecanoyl-[acyl-carrier protein] + acyl carrier protein + CO2  (cytosol)
   Genes: SMA679_RS01965 and SMA679_RS01940

14. 3-oxoacyl-[acyl-carrier-protein] reductase (n-C18:0), EC 1.1.1.100
   3-Oxooctadecanoyl-[acyl-carrier protein] + H+ + NADPH ⇌ (R)-3-Hydroxyoctadecanoyl-[acyl-carrier protein] + NADP+  (cytosol)
   Genes: SMA679_RS01960

15. 2-methylpropionyl-ACPmalonyl-[acyl-carrier-protein] C-acyltransferase (decarboxylating), EC 2.3.1.41
   2-methylpropionyl-ACP,isobutyryl-ACP + H+ + Malonyl-[acyl-carrier protein] → 4-methyl-3-oxo-pentanoyl-ACP + acyl carrier protein + CO2  (cytosol)
   Genes: SMA679_RS01965 and SMA679_RS01940

16. 4-methyl-3-oxo-pentanoyl-ACPNADP+ oxidoreductase, EC 1.1.1.100
   4-methyl-3-oxo-pentanoyl-ACP + H+ + NADPH ⇌ 4-methyl-3-hydroxy-pentanoyl-ACP + NADP+  (cytosol)
   Genes: SMA679_RS01960

17. 3-methylbutanoyl-ACPmalonyl-[acyl-carrier-protein] C-acyltransferase (decarboxylating), EC 2.3.1.41
   3-methylbutanoyl-ACP,isovaleryl-ACP + H+ + Malonyl-[acyl-carrier protein] → 5-methyl-3-oxo-hexanoyl-ACP + acyl carrier protein + CO2  (cytosol)
   Genes: SMA679_RS01965 and SMA679_RS01940

18. 5-methyl-3-oxo-hexanoyl-ACPNADP+ oxidoreductase, EC 1.1.1.100
   5-methyl-3-oxo-hexanoyl-ACP + H+ + NADPH ⇌ 5-methyl-3-hydroxy-hexanoyl-ACP + NADP+  (cytosol)
   Genes: SMA679_RS01960

19. 5-methyl-3-hydroxy-hexanoyl-ACP hydro-lyase, EC 4.2.1.59
   5-methyl-3-hydroxy-hexanoyl-ACP → 5-methyl-trans-hex-2-enoyl-ACP + H2O  (cytosol)

20. 5-methyl-trans-hex-2-enoyl-ACPNAD+ oxidoreductase (A-specific), EC 1.3.1.9
   5-methyl-trans-hex-2-enoyl-ACP + H+ + NADH → 5-methyl-hexanoyl-ACP + NAD+  (cytosol)

21. 5-methyl-hexanoyl-ACPmalonyl-[acyl-carrier-protein] C-acyltransferase (decarboxylating), EC 2.3.1.41
   5-methyl-hexanoyl-ACP + H+ + Malonyl-[acyl-carrier protein] → 7-methyl-3-oxo-octanoyl-ACP + acyl carrier protein + CO2  (cytosol)
   Genes: SMA679_RS01965 and SMA679_RS01940

22. 7-methyl-3-oxo-octanoyl-ACPNADP+ oxidoreductase, EC 1.1.1.100
   7-methyl-3-oxo-octanoyl-ACP + H+ + NADPH ⇌ 7-methyl-3-hydroxy-octanoyl-ACP + NADP+  (cytosol)
   Genes: SMA679_RS01960

23. 7-methyl-3-hydroxy-octanoyl-ACP hydro-lyase, EC 4.2.1.59
   7-methyl-3-hydroxy-octanoyl-ACP → 7-methyl-trans-oct-2-enoyl-ACP + H2O  (cytosol)

24. 7-methyl-trans-oct-2-enoyl-ACPNAD+ oxidoreductase (A-specific), EC 1.3.1.9
   7-methyl-trans-oct-2-enoyl-ACP + H+ + NADH → 7-methyl-octanoyl-ACP + NAD+  (cytosol)

25. 7-methyl-octanoyl-ACPmalonyl-[acyl-carrier-protein] C-acyltransferase (decarboxylating), EC 2.3.1.41
   7-methyl-octanoyl-ACP + H+ + Malonyl-[acyl-carrier protein] → 9-methyl-3-oxo-decanoyl-ACP + acyl carrier protein + CO2  (cytosol)
   Genes: SMA679_RS01965 and SMA679_RS01940

26. 9-methyl-3-oxo-decanoyl-ACPNADP+ oxidoreductase, EC 1.1.1.100
   9-methyl-3-oxo-decanoyl-ACP + H+ + NADPH ⇌ 9-methyl-3-hydroxy-decanoyl-ACP + NADP+  (cytosol)
   Genes: SMA679_RS01960

27. 9-methyl-3-hydroxy-decanoyl-ACP hydro-lyase, EC 4.2.1.59
   9-methyl-3-hydroxy-decanoyl-ACP → 9-methyl-trans-dec-2-enoyl-ACP + H2O  (cytosol)

28. 9-methyl-trans-dec-2-enoyl-ACPNAD+ oxidoreductase (A-specific), EC 1.3.1.9
   9-methyl-trans-dec-2-enoyl-ACP + H+ + NADH → 9-methyl-decanoyl-ACP + NAD+  (cytosol)

29. 9-methyl-decanoyl-ACPmalonyl-[acyl-carrier-protein] C-acyltransferase (decarboxylating), EC 2.3.1.41
   9-methyl-decanoyl-ACP + H+ + Malonyl-[acyl-carrier protein] → 11-methyl-3-oxo-dodecanoyl-ACP + acyl carrier protein + CO2  (cytosol)
   Genes: SMA679_RS01940 and SMA679_RS01965

30. 11-methyl-3-oxo-dodecanoyl-ACPNADP+ oxidoreductase, EC 1.1.1.100
   11-methyl-3-oxo-dodecanoyl-ACP + H+ + NADPH ⇌ 11-methyl-3-hydroxy-dodecanoyl-ACP + NADP+  (cytosol)
   Genes: SMA679_RS01960

31. 11-methyl-3-hydroxy-dodecanoyl-ACP hydro-lyase, EC 4.2.1.59
   11-methyl-3-hydroxy-dodecanoyl-ACP → 11-methyl-trans-dodec-2-enoyl-ACP + H2O  (cytosol)

32. 11-methyl-trans-dodec-2-enoyl-ACPNAD+ oxidoreductase (A-specific), EC 1.3.1.9
   11-methyl-trans-dodec-2-enoyl-ACP + H+ + NADH → 11-methyl-dodecanoyl-ACP + NAD+  (cytosol)

33. 11-methyl-dodecanoyl-ACPmalonyl-[acyl-carrier-protein] C-acyltransferase (decarboxylating), EC 2.3.1.41
   11-methyl-dodecanoyl-ACP + H+ + Malonyl-[acyl-carrier protein] → 13-methyl-3-oxo-tetra-decanoyl-ACP + acyl carrier protein + CO2  (cytosol)
   Genes: SMA679_RS01965 and SMA679_RS01940

34. 13-methyl-3-oxo-tetra-decanoyl-ACPNADP+ oxidoreductase, EC 1.1.1.100
   13-methyl-3-oxo-tetra-decanoyl-ACP + H+ + NADPH ⇌ 13-methyl-3-hydroxy-tetra-decanoyl-ACP + NADP+  (cytosol)
   Genes: SMA679_RS01960

35. 13-methyl-3-hydroxy-tetra-decanoyl-ACP hydro-lyase, EC 4.2.1.59
   13-methyl-3-hydroxy-tetra-decanoyl-ACP → 13-methyl-trans-tetra-dec-2-enoyl-ACP + H2O  (cytosol)

36. 13-methyl-trans-tetra-dec-2-enoyl-ACPNAD+ oxidoreductase (A-specific), EC 1.3.1.9
   13-methyl-trans-tetra-dec-2-enoyl-ACP + H+ + NADH → 13-methyl-tetra-decanoyl-ACP + NAD+  (cytosol)

37. 13-methyl-tetra-decanoyl-ACPmalonyl-[acyl-carrier-protein] C-acyltransferase (decarboxylating), EC 2.3.1.41
   13-methyl-tetra-decanoyl-ACP + H+ + Malonyl-[acyl-carrier protein] → 15-methyl-3-oxo-hexa-decanoyl-ACP + acyl carrier protein + CO2  (cytosol)
   Genes: SMA679_RS01940 and SMA679_RS01965

38. 15-methyl-3-oxo-hexa-decanoyl-ACPNADP+ oxidoreductase, EC 1.1.1.100
   15-methyl-3-oxo-hexa-decanoyl-ACP + H+ + NADPH ⇌ 15-methyl-3-hydroxy-hexa-decanoyl-ACP + NADP+  (cytosol)
   Genes: SMA679_RS01960

39. 15-methyl-3-hydroxy-hexa-decanoyl-ACP hydro-lyase, EC 4.2.1.59
   15-methyl-3-hydroxy-hexa-decanoyl-ACP → 15-methyl-trans-hexa-dec-2-enoyl-ACP + H2O  (cytosol)

40. 15-methyl-trans-hexa-dec-2-enoyl-ACPNAD+ oxidoreductase (A-specific), EC 1.3.1.9
   15-methyl-trans-hexa-dec-2-enoyl-ACP + H+ + NADH → 15-methyl-hexa-decanoyl-ACP + NAD+  (cytosol)

41. 4-methyl-3-oxo-hexanoyl-ACPmalonyl-[acyl-carrier-protein] C-acyltransferase (decarboxylating), EC 2.3.1.41
   2-methylbutanoyl-ACP,2-methylbutyryl-ACP + H+ + Malonyl-[acyl-carrier protein] → 4-methyl-3-oxo-hexanoyl-ACP + acyl carrier protein + CO2  (cytosol)
   Genes: SMA679_RS01940 and SMA679_RS01965

42. 4-methyl-3-oxo-hexanoyl-ACPNADP+ oxidoreductase, EC 1.1.1.100
   4-methyl-3-oxo-hexanoyl-ACP + H+ + NADPH ⇌ 4-methyl-3-hydroxy-hexanoyl-ACP + NADP+  (cytosol)
   Genes: SMA679_RS01960

43. 4-methyl-3-hydroxy-hexanoyl-ACP hydro-lyase, EC 4.2.1.59
   4-methyl-3-hydroxy-hexanoyl-ACP → 4-methyl-trans-hex-2-enoyl-ACP + H2O  (cytosol)

44. 4-methyl-trans-hex-2-enoyl-ACPNAD+ oxidoreductase (A-specific), EC 1.3.1.9
   4-methyl-trans-hex-2-enoyl-ACP + H+ + NADH → 4-methyl-hexanoyl-ACP + NAD+  (cytosol)

45. 4-methyl-hexanoyl-ACPmalonyl-[acyl-carrier-protein] C-acyltransferase (decarboxylating), EC 2.3.1.41
   4-methyl-hexanoyl-ACP + H+ + Malonyl-[acyl-carrier protein] → 6-methyl-3-oxo-octanoyl-ACP + acyl carrier protein + CO2  (cytosol)
   Genes: SMA679_RS01940 and SMA679_RS01965

46. 6-methyl-3-oxo-octanoyl-ACPNADP+ oxidoreductase, EC 1.1.1.100
   6-methyl-3-oxo-octanoyl-ACP + H+ + NADPH ⇌ 6-methyl-3-hydroxy-octanoyl-ACP + NADP+  (cytosol)
   Genes: SMA679_RS01960

47. 6-methyl-3-hydroxy-octanoyl-ACP hydro-lyase, EC 4.2.1.59
   6-methyl-3-hydroxy-octanoyl-ACP → 6-methyl-trans-oct-2-enoyl-ACP + H2O  (cytosol)

48. 6-methyl-trans-oct-2-enoyl-ACPNAD+ oxidoreductase (A-specific), EC 1.3.1.9
   6-methyl-trans-oct-2-enoyl-ACP + H+ + NADH → 6-methyl-octanoyl-ACP + NAD+  (cytosol)

49. 6-methyl-octanoyl-ACPmalonyl-[acyl-carrier-protein] C-acyltransferase (decarboxylating), EC 2.3.1.41
   6-methyl-octanoyl-ACP + H+ + Malonyl-[acyl-carrier protein] → 8-methyl-3-oxo-decanoyl-ACP + acyl carrier protein + CO2  (cytosol)
   Genes: SMA679_RS01940 and SMA679_RS01965

50. 8-methyl-3-oxo-decanoyl-ACPNADP+ oxidoreductase, EC 1.1.1.100
   8-methyl-3-oxo-decanoyl-ACP + H+ + NADPH ⇌ 8-methyl-3-hydroxy-decanoyl-ACP + NADP+  (cytosol)
   Genes: SMA679_RS01960

51. 8-methyl-3-hydroxy-decanoyl-ACP hydro-lyase, EC 4.2.1.59
   8-methyl-3-hydroxy-decanoyl-ACP → 8-methyl-trans-dec-2-enoyl-ACP + H2O  (cytosol)

52. 8-methyl-trans-dec-2-enoyl-ACPNAD+ oxidoreductase (A-specific), EC 1.3.1.9
   8-methyl-trans-dec-2-enoyl-ACP + H+ + NADH → 8-methyl-decanoyl-ACP + NAD+  (cytosol)

53. 8-methyl-decanoyl-ACPmalonyl-[acyl-carrier-protein] C-acyltransferase (decarboxylating), EC 2.3.1.41
   8-methyl-decanoyl-ACP + H+ + Malonyl-[acyl-carrier protein] → 10-methyl-3-oxo-dodecanoyl-ACP + acyl carrier protein + CO2  (cytosol)
   Genes: SMA679_RS01940 and SMA679_RS01965

54. 10-methyl-3-oxo-dodecanoyl-ACPNADP+ oxidoreductase, EC 1.1.1.100
   10-methyl-3-oxo-dodecanoyl-ACP + H+ + NADPH ⇌ 10-methyl-3-hydroxy-dodecanoyl-ACP + NADP+  (cytosol)
   Genes: SMA679_RS01960

55. 10-methyl-3-hydroxy-dodecanoyl-ACP hydro-lyase, EC 4.2.1.59
   10-methyl-3-hydroxy-dodecanoyl-ACP → 10-methyl-trans-dodec-2-enoyl-ACP + H2O  (cytosol)

56. 10-methyl-trans-dodec-2-enoyl-ACPNAD+ oxidoreductase (A-specific), EC 1.3.1.9
   10-methyl-trans-dodec-2-enoyl-ACP + H+ + NADH → 10-methyl-dodecanoyl-ACP + NAD+  (cytosol)

57. 10-methyl-dodecanoyl-ACPmalonyl-[acyl-carrier-protein] C-acyltransferase (decarboxylating), EC 2.3.1.41
   10-methyl-dodecanoyl-ACP + H+ + Malonyl-[acyl-carrier protein] → 12-methyl-3-oxo-tetra-decanoyl-ACP + acyl carrier protein + CO2  (cytosol)
   Genes: SMA679_RS01940 and SMA679_RS01965

58. 12-methyl-3-oxo-tetra-decanoyl-ACPNADP+ oxidoreductase, EC 1.1.1.100
   12-methyl-3-oxo-tetra-decanoyl-ACP + H+ + NADPH ⇌ 12-methyl-3-hydroxy-tetra-decanoyl-ACP + NADP+  (cytosol)
   Genes: SMA679_RS01960

59. 12-methyl-3-hydroxy-tetra-decanoyl-ACP hydro-lyase, EC 4.2.1.59
   12-methyl-3-hydroxy-tetra-decanoyl-ACP → 12-methyl-trans-tetra-dec-2-enoyl-ACP + H2O  (cytosol)

60. 12-methyl-trans-tetra-dec-2-enoyl-ACPNAD+ oxidoreductase (A-specific), EC 1.3.1.9
   12-methyl-trans-tetra-dec-2-enoyl-ACP + H+ + NADH → 12-methyl-tetra-decanoyl-ACP + NAD+  (cytosol)

61. 12-methyl-tetra-decanoyl-ACPmalonyl-[acyl-carrier-protein] C-acyltransferase (decarboxylating), EC 2.3.1.41
   12-methyl-tetra-decanoyl-ACP + H+ + Malonyl-[acyl-carrier protein] → 14-methyl-3-oxo-hexa-decanoyl-ACP + acyl carrier protein + CO2  (cytosol)
   Genes: SMA679_RS01965 and SMA679_RS01940

62. 14-methyl-3-oxo-hexa-decanoyl-ACPNADP+ oxidoreductase, EC 1.1.1.100
   14-methyl-3-oxo-hexa-decanoyl-ACP + H+ + NADPH ⇌ 14-methyl-3-hydroxy-hexa-decanoyl-ACP + NADP+  (cytosol)
   Genes: SMA679_RS01960

63. 14-methyl-3-hydroxy-hexa-decanoyl-ACP hydro-lyase, EC 4.2.1.59
   14-methyl-3-hydroxy-hexa-decanoyl-ACP → 14-methyl-trans-hexa-dec-2-enoyl-ACP + H2O  (cytosol)

64. 14-methyl-trans-hexa-dec-2-enoyl-ACPNAD+ oxidoreductase (A-specific), EC 1.3.1.9
   14-methyl-trans-hexa-dec-2-enoyl-ACP + H+ + NADH → 14-methyl-hexa-decanoyl-ACP + NAD+  (cytosol)

65. 4-methyl-pentanoyl-ACPmalonyl-[acyl-carrier-protein] C-acyltransferase (decarboxylating), EC 2.3.1.41
   4-methyl-pentanoyl-ACP + H+ + Malonyl-[acyl-carrier protein] → 6-methyl-3-oxo-heptanoyl-ACP + acyl carrier protein + CO2  (cytosol)
   Genes: SMA679_RS01965 and SMA679_RS01940

66. 6-methyl-3-oxo-heptanoyl-ACPNADP+ oxidoreductase, EC 1.1.1.100
   6-methyl-3-oxo-heptanoyl-ACP + H+ + NADPH ⇌ 6-methyl-3-hydroxy-heptanoyl-ACP + NADP+  (cytosol)
   Genes: SMA679_RS01960

67. 3-oxoacyl-[acyl-carrier-protein] synthase (n-C6:0), EC 2.3.1.41
   Butyryl-ACP (n-C4:0ACP) + H+ + Malonyl-[acyl-carrier protein] → 3-Oxohexanoyl-[acyl-carrier protein] + acyl carrier protein + CO2  (cytosol)
   Genes: SMA679_RS01940 and SMA679_RS01965

68. 3-oxoacyl-[acyl-carrier-protein] reductase (n-C6:0), EC 1.1.1.100
   3-Oxohexanoyl-[acyl-carrier protein] + H+ + NADPH ⇌ (R)-3-Hydroxyhexanoyl-[acyl-carrier protein] + NADP+  (cytosol)
   Genes: SMA679_RS01960

69. 6-methyl-heptanoyl-ACPmalonyl-[acyl-carrier-protein] C-acyltransferase (decarboxylating), EC 2.3.1.41
   6-methyl-heptanoyl-ACP + H+ + Malonyl-[acyl-carrier protein] → 8-methyl-3-oxo-nonanoyl-ACP + acyl carrier protein + CO2  (cytosol)
   Genes: SMA679_RS01940 and SMA679_RS01965

70. 8-methyl-3-oxo-nonanoyl-ACPNADP+ oxidoreductase, EC 1.1.1.100
   8-methyl-3-oxo-nonanoyl-ACP + H+ + NADPH ⇌ 8-methyl-3-hydroxy-nonanoyl-ACP + NADP+  (cytosol)
   Genes: SMA679_RS01960

71. 3-oxoacyl-[acyl-carrier-protein] synthase (n-C8:0), EC 2.3.1.41
   H+ + Hexanoyl-ACP (n-C6:0ACP) + Malonyl-[acyl-carrier protein] → 3-Oxooctanoyl-[acyl-carrier protein] + acyl carrier protein + CO2  (cytosol)
   Genes: SMA679_RS01940 and SMA679_RS01965

72. 3-oxoacyl-[acyl-carrier-protein] reductase (n-C8:0), EC 1.1.1.100
   3-Oxooctanoyl-[acyl-carrier protein] + H+ + NADPH ⇌ (R)-3-Hydroxyoctanoyl-[acyl-carrier protein] + NADP+  (cytosol)
   Genes: SMA679_RS01960

73. 8-methyl-nonanoyl-ACPmalonyl-[acyl-carrier-protein] C-acyltransferase (decarboxylating), EC 2.3.1.41
   8-methyl-nonanoyl-ACP + H+ + Malonyl-[acyl-carrier protein] → 10-methyl-3-oxo-undecanoyl-ACP + acyl carrier protein + CO2  (cytosol)
   Genes: SMA679_RS01965 and SMA679_RS01940

74. 10-methyl-3-oxo-undecanoyl-ACPNADP+ oxidoreductase, EC 1.1.1.100
   10-methyl-3-oxo-undecanoyl-ACP + H+ + NADPH ⇌ 10-methyl-3-hydroxy-undecanoyl-ACP + NADP+  (cytosol)
   Genes: SMA679_RS01960

75. beta-ketoacyl-ACP synthase, EC 2.3.1.41
   Acetyl-ACP + H+ + Malonyl-[acyl-carrier protein] → acyl carrier protein + Acetoacetyl-ACP + CO2  (cytosol)
   Genes: SMA679_RS01940 and SMA679_RS01965

76. 3-oxoacyl-[acyl-carrier-protein] reductase (n-C4:0), EC 1.1.1.100
   Acetoacetyl-ACP + H+ + NADPH ⇌ (3R)-3-Hydroxyacyl-[acyl-carrier protein] + NADP+  (cytosol)
   Genes: SMA679_RS01960